One subsystem of AGORA2 Salmonella enterica subsp enterica serovar Agona str SH10GFN094, a genome-scale metabolic model of Salmonella enterica subsp enterica serovar Agona str SH10GFN094, version 2.01: 6 reactions and 4 genes.

1. UDP-apiose:apigenin 7-O-beta-D-glucoside 2-O-beta-D-apiofuranosyltransferase
   Apigenin 7-O-beta-D-glucoside + UDP-apiose ⇌ Apigenin 7-O-[beta-D-apiosyl-(1->2)-beta-D-glucoside] + H+ + UDP  (cytosol)
   Genes: F515_RS33065

2. arabinotriose arabinosidase, periplasmatic
   Arabinotriose + 2 H2O → 3 L-arabinose  (periplasm)

3. ATP:L-arabinose 1-phosphotransferase
   L-arabinose + ATP ⇌ ADP + beta-L-Arabinose 1-phosphate  (cytosol)
   Genes: WP_000143953.1 or F515_RS28290

4. a-galactosidase (melibiose), EC 3.2.1.22
   H2O + Melibiose → D-Galactose + D-glucose  (cytosol)
   Genes: F515_RS30140

5. a-galactosidase (stachyose), EC 3.2.1.22
   H2O + Stachyose ⇌ D-Galactose + Raffinose  (cytosol)
   Genes: F515_RS30140

6. Raffinose galactohydrolase, EC 3.2.1.22
   H2O + Raffinose → D-Galactose + Sucrose  (cytosol)
   Genes: F515_RS30140

Subsystem: Plant polysaccharide degradation